Cardiolipin Biosynthesis CL(18:0/16:1(9Z)/16:0/22:5(4Z,7Z,10Z,13Z,16Z)) (SMP0212211)

Organism: Homo sapiens
Category: Metabolite Pathway / Metabolic

Description
Cardiolipin (CL) is an important component of the inner mitochondrial membrane where it constitutes about 20% of the total lipid composition. It is essential for the optimal function of numerous enzymes that are involved in mitochondrial energy metabolism (Wikipedia). Cardiolipin biosynthesis occurs mainly in the mitochondria, but there also exists an alternative synthesis route for CDP-diacylglycerol that takes place in the endoplasmic reticulum. This second route may supplement this pathway. All membrane-localized enzymes are coloured dark green in the image. First, dihydroxyacetone phosphate (or glycerone phosphate) from glycolysis is used by the cytosolic enzyme glycerol-3-phosphate dehydrogenase [NAD(+)] to synthesize sn-glycerol 3-phosphate. Second, the mitochondrial outer membrane enzyme glycerol-3-phosphate acyltransferase esterifies an acyl-group to the sn-1 position of sn-glycerol 3-phosphate to form 1-acyl-sn-glycerol 3-phosphate (lysophosphatidic acid or LPA). Third, the enzyme 1-acyl-sn-glycerol-3-phosphate acyltransferase converts LPA into phosphatidic acid (PA or 1,2-diacyl-sn-glycerol 3-phosphate) by esterifying an acyl-group to the sn-2 position of the glycerol backbone. PA is then transferred to the inner mitochondrial membrane to continue cardiolipin synthesis. Fourth, magnesium-dependent phosphatidate cytidylyltransferase catalyzes the conversion of PA into CDP-diacylglycerol. Fifth, CDP-diacylglycerol--glycerol-3-phosphate 3-phosphatidyltransferase synthesizes phosphatidylglycerophosphate (PGP). Sixth, phosphatidylglycerophosphatase and protein-tyrosine phosphatase dephosphorylates PGP to form phosphatidylglycerol (PG). Last, cardiolipin synthase catalyzes the synthesis of cardiolipin by transferring a phosphatidyl group from a second CDP-diacylglycerol to PG. It requires a divalent metal cation cofactor.

Reactions among these elements
1. Dihydroxyacetone phosphate + NADH => Glycerol 3-phosphate + NAD; catalyst: Glycerol-3-phosphate dehydrogenase [NAD(+)], cytoplasmic (GPD1)
2. LysoPA(18:0/0:0) + Palmitoleyl-CoA => PA(18:0/16:1(9Z)) + Coenzyme A; catalyst: 1-Acyl-sn-glycerol-3-phosphate acyltransferase epsilon (AGPAT5)
3. Cytidine triphosphate + PA(18:0/16:1(9Z)) => Pyrophosphate + CDP-DG(18:0/16:1(9Z)); catalyst: Phosphatidate cytidylyltransferase 2 (CDS2)
4. CDP-DG(18:0/16:1(9Z)) + Glycerol 3-phosphate => PGP(18:0/16:1(9Z)) + Cytidine monophosphate; catalyst: CDP-diacylglycerol--glycerol-3-phosphate 3-phosphatidyltransferase, mitochondrial (PGS1)

Proteins
Glycerol-3-phosphate dehydrogenase [NAD(+)], cytoplasmic (GPD1, P21695); 1-Acyl-sn-glycerol-3-phosphate acyltransferase epsilon (AGPAT5, Q9NUQ2); Phosphatidate cytidylyltransferase 2 (CDS2, O95674); CDP-diacylglycerol--glycerol-3-phosphate 3-phosphatidyltransferase, mitochondrial (PGS1, Q32NB8); Phosphatidylglycerophosphatase and protein-tyrosine phosphatase 1 (PTPMT1, Q8WUK0); Cardiolipin synthase (CRLS1, Q9UJA2); Glycerol-3-phosphate acyltransferase

Genes in the diagram
GPAM

Metabolites
CDP-DG(16:0/22:5(4Z,7Z,10Z,13Z,16Z)); CDP-DG(18:0/16:1(9Z)); Coenzyme A; Cytidine monophosphate; Cytidine triphosphate; Dihydroxyacetone phosphate; Glycerol 3-phosphate; Heptadecanoyl-CoA; Hydrogen Ion; LysoPA(18:0/0:0); NAD; NADH; PA(18:0/16:1(9Z)); Palmitoleyl-CoA; PG(16:0/16:0); PGP(18:0/16:1(9Z)); Phosphate; Pyrophosphate; Water

References
PMID 16678169, PMID 21173190, PMID 22409430, PMID 18238778, PMID 16460752, PMID 24549054, PMID 7772607, PMID 14702039, PMID 17974005